AGORA2 Acinetobacter baumannii AB210: Propanoate metabolism
Organism: Acinetobacter baumannii AB210
8 reactions and 10 genes.

- Acetoacetate + ATP + CoA -> Acetoacetyl-CoA + AMP + Diphosphate in the cytosol. Acetoacetyl Coenzyme A:Acetate Coa-Transferase (EC 6.2.1.16), encoded by (AB210_RS13250 or AB210_RS15970) or ((AB210_RS13250 or AB210_RS15970 or AB210_RS21960) and unknown gene).
- ATP + CoA + Propionate -> ADP + phosphate + Propanoyl-CoA in the cytosol. Acetate Coenzyme A Ligase (ADP-Forming) (EC 6.2.1.13), encoded by AB210_RS14895 and unknown gene.
- H2O + Oxaloacetate + Propanoyl-CoA -> 2-methylcitrate(3-) + CoA + H+ in the cytosol. 2-Methylcitrate Synthase (EC 2.3.3.5), encoded by AB210_RS11225.
- 2-methylcitrate(3-) -> (Z)-but-2-ene-1,2,3-tricarboxylate + H2O in the cytosol. 2-methylcitrate dehydratase (EC 4.2.1.79), encoded by AB210_RS11220.
- (Z)-but-2-ene-1,2,3-tricarboxylate + H2O <-> (2S,3R)-3-hydroxybutane-1,2,3-tricarboxylate in the cytosol. 2-Methylisocitrate Dehydratase (EC 4.2.1.99), encoded by AB210_RS15200.
- (2S,3R)-3-hydroxybutane-1,2,3-tricarboxylate <-> Pyruvate + Succinate in the cytosol. methylisocitrate lyase (EC 4.1.3.30), encoded by AB210_RS11230.
- phosphate + Propanoyl-CoA -> CoA + Propanoyl phosphate in the cytosol. Phosphate acetyltransferase (EC 2.3.1.8), encoded by AB210_RS11610.
- ADP + Propanoyl phosphate <-> ATP + Propionate in the cytosol. Propionate kinase (EC 2.7.2.1), encoded by AB210_RS11615.

Genes: AB210_RS13250, AB210_RS15970, AB210_RS21960, AB210_RS14895, AB210_RS11220, AB210_RS11230, AB210_RS11225, AB210_RS15200, AB210_RS11615, AB210_RS11610